One subsystem of OptFlux repository model iJO1366, a genome-scale metabolic model of Escherichia coli str. K-12 substr. MG1655: 25 reactions and 22 genes.

- 5-amino-1-(5-phospho-D-ribosyl)imidazole-4-carboxylate <-> 5-phosphoribosyl-5-carboxyaminoimidazole in the cytoplasm. phosphoribosylaminoimidazole carboxylase (mutase rxn) (EC 5.4.99.18), encoded by purE [b0523].
- L-Aspartate + Carbamoyl phosphate -> N-Carbamoyl-L-aspartate + H+ + Phosphate in the cytoplasm. aspartate carbamoyltransferase (EC 2.1.3.2), encoded by (pyrI [b4244] and pyrB [b4245]) or pyrB [b4245].
- (S)-Dihydroorotate + H2O <-> N-Carbamoyl-L-aspartate + H+ in the cytoplasm. dihydroorotase (EC 3.5.2.3), encoded by pyrC [b1062].
- ATP + L-Glutamine + H2O + UTP -> ADP + CTP + L-Glutamate + 2 H+ + Phosphate in the cytoplasm. CTP synthase (glutamine) (EC 6.3.4.2), encoded by pyrG [b2780].
- (S)-Dihydroorotate + Ubiquinone-8 -> Orotate + Ubiquinol-8 in the cytoplasm. dihydoorotic acid dehydrogenase (quinone8) (EC 1.3.3.1), encoded by pyrD [b0945].
- Orotidine 5'-phosphate + Diphosphate <-> Orotate + 5-Phospho-alpha-D-ribose 1-diphosphate in the cytoplasm. orotate phosphoribosyltransferase (EC 2.4.2.10), encoded by pyrE [b3642].
- L-Glutamine + H2O + 5-Phospho-alpha-D-ribose 1-diphosphate -> L-Glutamate + Diphosphate + 5-Phospho-beta-D-ribosylamine in the cytoplasm. glutamine phosphoribosyldiphosphate amidotransferase (EC 2.4.2.14), encoded by purF [b2312].
- ATP + Glycine + 5-Phospho-beta-D-ribosylamine <-> ADP + N1-(5-Phospho-D-ribosyl)glycinamide + H+ + Phosphate in the cytoplasm. phosphoribosylglycinamide synthase (EC 6.3.4.13), encoded by purD [b4005].
- 10-Formyltetrahydrofolate + N1-(5-Phospho-D-ribosyl)glycinamide <-> N2-Formyl-N1-(5-phospho-D-ribosyl)glycinamide + H+ + 5,6,7,8-Tetrahydrofolate in the cytoplasm. phosphoribosylglycinamide formyltransferase (EC 2.1.2.2), encoded by purN [b2500].
- ATP + N2-Formyl-N1-(5-phospho-D-ribosyl)glycinamide + L-Glutamine + H2O -> ADP + 2-(Formamido)-N1-(5-phospho-D-ribosyl)acetamidine + L-Glutamate + H+ + Phosphate in the cytoplasm. phosphoribosylformylglycinamidine synthase (EC 6.3.5.3), encoded by purL [b2557].
- ATP + 2-(Formamido)-N1-(5-phospho-D-ribosyl)acetamidine -> ADP + 5-amino-1-(5-phospho-D-ribosyl)imidazole + 2 H+ + Phosphate in the cytoplasm. phosphoribosylaminoimidazole synthase (EC 6.3.3.1), encoded by purM [b2499].
- 5-amino-1-(5-phospho-D-ribosyl)imidazole + ATP + Bicarbonate -> 5-phosphoribosyl-5-carboxyaminoimidazole + ADP + H+ + Phosphate in the cytoplasm. phosphoribosylaminoimidazole carboxylase (EC 6.3.4.18), encoded by purK [b0522].
- 10-Formyltetrahydrofolate + 5-Amino-1-(5-Phospho-D-ribosyl)imidazole-4-carboxamide <-> 5-Formamido-1-(5-phospho-D-ribosyl)imidazole-4-carboxamide + 5,6,7,8-Tetrahydrofolate in the cytoplasm. phosphoribosylaminoimidazolecarboxamide formyltransferase (EC 2.1.2.3), encoded by purH [b4006].
- H2O + IMP <-> 5-Formamido-1-(5-phospho-D-ribosyl)imidazole-4-carboxamide in the cytoplasm. IMP cyclohydrolase (EC 3.5.4.10), encoded by purH [b4006].
- ATP + Formate + N1-(5-Phospho-D-ribosyl)glycinamide -> ADP + N2-Formyl-N1-(5-phospho-D-ribosyl)glycinamide + H+ + Phosphate in the cytoplasm. GAR transformylase-T (EC 2.1.2, 2.1.2.-), encoded by purT [b1849].
- (S)-Dihydroorotate + Menaquinone 8 -> Menaquinol 8 + Orotate in the cytoplasm. dihydroorotic acid (menaquinone-8) (EC 1.3.3.1), encoded by pyrD [b0945].
- H+ + Orotidine 5'-phosphate -> CO2 + UMP in the cytoplasm. orotidine-5'-phosphate decarboxylase (EC 4.1.1.23), encoded by pyrF [b1281].
- 5-amino-1-(5-phospho-D-ribosyl)imidazole-4-carboxylate + L-Aspartate + ATP -> (S)-2-[5-Amino-1-(5-phospho-D-ribosyl)imidazole-4-carboxamido]succinate + ADP + H+ + Phosphate in the cytoplasm. phosphoribosylaminoimidazolesuccinocarboxamide synthase (EC 6.3.2.6), encoded by purC [b2476].
- (S)-2-[5-Amino-1-(5-phospho-D-ribosyl)imidazole-4-carboxamido]succinate <-> 5-Amino-1-(5-Phospho-D-ribosyl)imidazole-4-carboxamide + Fumarate in the cytoplasm. adenylosuccinate lyase (EC 4.3.2.2), encoded by purB [b1131].
- N6-(1,2-Dicarboxyethyl)-AMP <-> AMP + Fumarate in the cytoplasm. adenylsuccinate lyase (EC 4.3.2.2), encoded by purB [b1131].
- (S)-Dihydroorotate + Fumarate -> Orotate + Succinate in the cytoplasm. Fumarate dependent DHORD (EC 1.3.98.1), no gene assigned.
- L-Aspartate + GTP + IMP -> N6-(1,2-Dicarboxyethyl)-AMP + GDP + 2 H+ + Phosphate in the cytoplasm. adenylosuccinate synthase (EC 6.3.4.4), encoded by purA [b4177].
- GMP + 2 H+ + NADPH -> IMP + NADP+ + Ammonium in the cytoplasm. GMP reductase (EC 1.7.1.7), encoded by guaC [b0104].
- H2O + IMP + NAD+ -> H+ + NADH + Xanthosine 5'-phosphate in the cytoplasm. IMP dehydrogenase (EC 1.1.1.205), encoded by guaB [b2508].
- ATP + L-Glutamine + H2O + Xanthosine 5'-phosphate -> AMP + L-Glutamate + GMP + 2 H+ + Diphosphate in the cytoplasm. GMP synthase (EC 6.3.5.2), encoded by guaA [b2507].

Subsystem: Purine and Pyrimidine Biosynthesis